A KEGG organism pathway
Organism: Haloarcula hispanica ATCC 33960 (Prokaryotes > Archaea > Methanobacteriota > Haloarcula) (part 4 of 6)
Genes are placed on KEGG's reference pathway by orthology. The organism may not use every step.

Reaction sequence 57
(3) Phenylpyruvate <=> L-Phenylalanine. L-Phenylalanine + 2-Oxoglutarate <=> Phenylpyruvate + L-Glutamate (R00694, EC 2.6.1.1, 2.6.1.9). Catalysed by aspartate aminotransferase: aspB2 (HAH_0715), aspB5 (HAH_2018), aspB6 (HAH_4320); histidinol-phosphate aminotransferase: hisC1.

Reaction sequence 58
(1) Chorismate <=> Prephenate. Reaction R01715 (pheA1), as in step 1 of reaction sequence 57.
(2) Prephenate <=> 3-(4-Hydroxyphenyl)pyruvate. Prephenate + NAD+ <=> 3-(4-Hydroxyphenyl)pyruvate + CO2 + NADH + H+ (R01728, EC 1.3.1.12). Catalysed by prephenate dehydrogenase: tyrA (HAH_1129).
(3) 3-(4-Hydroxyphenyl)pyruvate <=> L-Tyrosine. L-Tyrosine + 2-Oxoglutarate <=> 3-(4-Hydroxyphenyl)pyruvate + L-Glutamate (R00734, EC 2.6.1.1, 2.6.1.9). Catalysed by aspartate aminotransferase: aspB2, aspB5, aspB6; histidinol-phosphate aminotransferase: hisC1.

Reaction sequence 59 (genes listed for only part of it)
(1) L-Glutamate <=> 4-Aminobutanoate. Reaction R00261. No gene is listed for this step.
(2) 4-Aminobutanoate <=> Succinate semialdehyde. 4-Aminobutanoate + 2-Oxoglutarate <=> Succinate semialdehyde + L-Glutamate (R01648, EC 2.6.1.19). Catalysed by 4-aminobutyrate aminotransferase: gabT (HAH_1241).
(3) Succinate semialdehyde <=> Succinate. Succinate semialdehyde + NAD+ + H2O <=> Succinate + NADH + H+ (R00713, EC 1.2.1.16). Catalysed by succinate-semialdehyde dehydrogenase / glutarate-semialdehyde dehydrogenase: gabD (HAH_4329). Alternatively: Succinate semialdehyde + NADP+ + H2O <=> Succinate + NADPH + H+ (R00714, EC 1.2.1.16, 1.2.1.79). Catalysed by succinate-semialdehyde dehydrogenase / glutarate-semialdehyde dehydrogenase: gabD.

Reaction sequence 60 (genes listed for only part of it)
(1) L-Arginine <=> Agmatine. L-Arginine <=> Agmatine + CO2 (R00566, EC 4.1.1.19). Catalysed by arginine decarboxylase: pdaD (HAH_0455).
(2) Agmatine <=> Putrescine. Agmatine + H2O <=> Putrescine + Urea (R01157, EC 3.5.3.11). Catalysed by agmatinase: speB (HAH_2437).
(3) New starting compound: S-Adenosyl-L-methionine <=> S-Adenosylmethioninamine. Reaction R00178. No gene is listed for this step.
(4) S-Adenosylmethioninamine + Putrescine <=> Spermidine. S-Adenosylmethioninamine + Putrescine <=> 5'-Methylthioadenosine + Spermidine (R01920, EC 2.5.1.16). Catalysed by spermidine synthase: speE (HAH_4223).

Reaction sequence 61 (genes listed for only part of it)
(1) beta-D-Glucose 6-phosphate <=> D-Glucono-1,5-lactone 6-phosphate. beta-D-Glucose 6-phosphate + NAD+ <=> D-Glucono-1,5-lactone 6-phosphate + NADH + H+ (R10907, EC 1.1.1.388). Catalysed by NAD+ dependent glucose-6-phosphate dehydrogenase: HAH_2759.
(2) D-Glucono-1,5-lactone 6-phosphate <=> 6-Phospho-D-gluconate. Reaction R02035. No gene is listed for this step.
(3) 6-Phospho-D-gluconate <=> D-Ribulose 5-phosphate. 6-Phospho-D-gluconate + NADP+ <=> D-Ribulose 5-phosphate + CO2 + NADPH + H+ (R01528, EC 1.1.1.44). Catalysed by 6-phosphogluconate dehydrogenase: gnd (HAH_2660). Alternatively: 6-Phospho-D-gluconate + NAD+ <=> D-Ribulose 5-phosphate + CO2 + NADH + H+ (R10221, EC 1.1.1.343). Catalysed by 6-phosphogluconate dehydrogenase: gnd.

Reaction sequence 62 (genes listed for only part of it)
(1) Betaine <=> N,N-Dimethylglycine. Reaction R13016. No gene is listed for this step.
(2) N,N-Dimethylglycine <=> Sarcosine. N,N-Dimethylglycine + Tetrahydrofolate + Oxygen <=> Sarcosine + 5,10-Methylenetetrahydrofolate + Hydrogen peroxide (R01564, EC 1.5.3.10). Catalysed by dimethylglycine oxidase: gcvT4 (HAH_5196).
(3) Sarcosine <=> Glycine. Reaction R00610 or R12967 or R13029. No gene is listed for this step.
(4) Glycine <=> L-Serine. Reaction R00945 (glyA), as in step 1 of reaction sequence 21.
(5) L-Serine <=> Pyruvate. L-Serine <=> Pyruvate + Ammonia (R00220, EC 4.3.1.19). Catalysed by threonine dehydratase: ilvA1 (HAH_1825), ilvA2 (HAH_2939), ilvA3 (HAH_5195).

Reaction sequence 63 (genes listed for only part of it)
(1) 5-(2-Hydroxyethyl)-4-methylthiazole <=> 4-Methyl-5-(2-phosphooxyethyl)thiazole. Reaction R04448. No gene is listed for this step.
(2) New starting compound: 4-Amino-5-hydroxymethyl-2-methylpyrimidine <=> 4-Amino-2-methyl-5-(phosphooxymethyl)pyrimidine. ATP + 4-Amino-5-hydroxymethyl-2-methylpyrimidine <=> ADP + 4-Amino-2-methyl-5-(phosphooxymethyl)pyrimidine (R03471, EC 2.7.1.49). Catalysed by hydroxymethylpyrimidine kinase / phosphomethylpyrimidine kinase / thiamine-phosphate diphosphorylase: thiD.
(3) 4-Amino-2-methyl-5-(phosphooxymethyl)pyrimidine <=> 4-Amino-5-hydroxymethyl-2-methylpyrimidine diphosphate. Reaction R04509 (thiD), as in step 4 of reaction sequence 19.
(4) 4-Amino-5-hydroxymethyl-2-methylpyrimidine diphosphate + 4-Methyl-5-(2-phosphooxyethyl)thiazole <=> Thiamin monophosphate. 4-Amino-5-hydroxymethyl-2-methylpyrimidine diphosphate + 4-Methyl-5-(2-phosphooxyethyl)thiazole <=> Diphosphate + Thiamin monophosphate (R03223, EC 2.5.1.3). Catalysed by thiamine-phosphate pyrophosphorylase: thiE; hydroxymethylpyrimidine kinase / phosphomethylpyrimidine kinase / thiamine-phosphate diphosphorylase: thiD.

Reaction sequence 64 (genes listed for only part of it)
(1) D-Fructose 6-phosphate <=> D-Glucosamine 6-phosphate. Reaction R00768 (glmS1, glmS2), as in step 1 of reaction sequence 27.
(2) D-Glucosamine 6-phosphate <=> D-Galactosamine 6-phosphate. Reaction R12220. No gene is listed for this step.
(3) D-Galactosamine 6-phosphate <=> alpha-D-Galactosamine 1-phosphate. Reaction R12221. No gene is listed for this step.
(4) alpha-D-Galactosamine 1-phosphate <=> N-Acetyl-alpha-D-galactosamine 1-phosphate. Acetyl-CoA + alpha-D-Galactosamine 1-phosphate <=> CoA + N-Acetyl-alpha-D-galactosamine 1-phosphate (R12242, EC 2.3.1.276). Catalysed by UDP-N-acetylglucosamine diphosphorylase / glucose-1-phosphate thymidylyltransferase / UDP-N-acetylgalactosamine diphosphorylase / glucosamine-1-phosphate N-acetyltransferase / galactosamine-1-phosphate N-acetyltransferase: rffH2.
(5) N-Acetyl-alpha-D-galactosamine 1-phosphate <=> UDP-N-acetyl-D-galactosamine. UTP + N-Acetyl-alpha-D-galactosamine 1-phosphate <=> Diphosphate + UDP-N-acetyl-D-galactosamine (R10183, EC 2.7.7.83). Catalysed by UDP-N-acetylglucosamine diphosphorylase / glucose-1-phosphate thymidylyltransferase / UDP-N-acetylgalactosamine diphosphorylase / glucosamine-1-phosphate N-acetyltransferase / galactosamine-1-phosphate N-acetyltransferase: rffH2.

Reaction sequence 65 (genes listed for only part of it)
(1) 3-Phospho-D-glycerate <=> 3-Phosphonooxypyruvate. 3-Phospho-D-glycerate + NAD+ <=> 3-Phosphonooxypyruvate + NADH + H+ (R01513, EC 1.1.1.95). Catalysed by D-3-phosphoglycerate dehydrogenase / 2-oxoglutarate reductase: serA2 (HAH_2293), serA3 (HAH_2550), serA5 (HAH_3094).
(2) 3-Phosphonooxypyruvate <=> O-Phospho-L-serine. Reaction R04173. No gene is listed for this step.
(3) O-Phospho-L-serine <=> L-Serine. O-Phospho-L-serine + H2O <=> L-Serine + Orthophosphate (R00582, EC 3.1.3.3). Catalysed by phosphoserine phosphatase: serB1 (HAH_0006), serB2 (HAH_5220).

Reaction sequence 66 (genes listed for only part of it)
(1) L-Methionine <=> S-Adenosyl-L-methionine. Orthophosphate + Diphosphate + S-Adenosyl-L-methionine <=> ATP + L-Methionine + H2O (R00177, EC 2.5.1.6). Catalysed by S-adenosylmethionine synthetase: metK (HAH_1827).
(2) S-Adenosyl-L-methionine <=> S-Adenosyl-L-homocysteine. Reaction R04858. No gene is listed for this step.
(3) S-Adenosyl-L-homocysteine <=> L-Homocysteine. S-Adenosyl-L-homocysteine + H2O <=> Adenosine + L-Homocysteine (R00192, EC 3.13.2.1). Catalysed by adenosylhomocysteinase: ahcY (HAH_0118).
(4) L-Serine + L-Homocysteine <=> L-Cystathionine. Reaction R01290. No gene is listed for this step.

Reaction sequence 67 (genes listed for only part of it)
(1) Octanoyl-[acp] <=> [Lipoyl-carrier protein E2]-N6-octanoyl-L-lysine. Reaction R12427. No gene is listed for this step.
(2) [Lipoyl-carrier protein E2]-N6-octanoyl-L-lysine <=> Enzyme N6-(dihydrolipoyl)lysine. [Lipoyl-carrier protein E2]-N6-octanoyl-L-lysine + [Fe-S] cluster scaffold protein carrying a [4Fe-4S]2+ cluster + 2 S-Adenosyl-L-methionine + 2 Reduced [2Fe-2S] ferredoxin + 8 H+ <=> Enzyme N6-(dihydrolipoyl)lysine + [Fe-S] cluster scaffold protein + 2 Hydrogen sulfide + 4 Fe2+ + 2 L-Methionine + 2 5'-Deoxyadenosine + 2 Oxidized [2Fe-2S] ferredoxin (R12423, EC 2.8.1.8). Catalysed by lipoyl synthase: lipA (HAH_0218).
(3) From the substrate of step 1: Octanoyl-[acp] <=> [Glycine cleavage system H]-N6-octanoyl-L-lysine. Reaction R12428. No gene is listed for this step.
(4) [Glycine cleavage system H]-N6-octanoyl-L-lysine <=> Dihydrolipoylprotein. [Glycine cleavage system H]-N6-octanoyl-L-lysine + [Fe-S] cluster scaffold protein carrying a [4Fe-4S]2+ cluster + 2 S-Adenosyl-L-methionine + 2 Reduced [2Fe-2S] ferredoxin + 8 H+ <=> Dihydrolipoylprotein + [Fe-S] cluster scaffold protein + 2 Hydrogen sulfide + 4 Fe2+ + 2 L-Methionine + 2 5'-Deoxyadenosine + 2 Oxidized [2Fe-2S] ferredoxin (R12424, EC 2.8.1.8). Catalysed by lipoyl synthase: lipA.

Reaction sequence 68 (genes listed for only part of it)
(1) D-Mannose <=> D-Mannose 6-phosphate. Reaction R01326. No gene is listed for this step.
(2) D-Mannose 6-phosphate <=> D-Mannose 1-phosphate (R01818, EC 5.4.2.8). Catalysed by phosphomannomutase / phosphoglucomutase: manB2 (HAH_2952).
(3) D-Mannose 1-phosphate <=> GDP-mannose. GTP + D-Mannose 1-phosphate <=> Diphosphate + GDP-mannose (R00885, EC 2.7.7.13). Catalysed by mannose-1-phosphate guanylyltransferase: manC (HAH_0029).

Reaction sequence 69 (genes listed for only part of it)
(1) Lycopene <=> gamma-Carotene (R05341, EC 5.5.1.19). Catalysed by lycopene beta-cyclase: crtY (HAH_2562).
(2) gamma-Carotene <=> beta-Carotene (R03824, EC 5.5.1.19). Catalysed by lycopene beta-cyclase: crtY.
(3) beta-Carotene => beta-Cryptoxanthin. Reaction R07558. No gene is listed for this step.
(4) beta-Cryptoxanthin => Zeaxanthin. Reaction R07559. No gene is listed for this step.

Further reactions
Acetoacetyl-[acp] <=> (3R)-3-Hydroxybutanoyl-[acyl-carrier protein]. (3R)-3-Hydroxybutanoyl-[acyl-carrier protein] + NADP+ <=> Acetoacetyl-[acp] + NADPH + H+ (R04533, EC 1.1.1.100). Catalysed by 3-oxoacyl-[acyl-carrier protein] reductase: ywfD1 (HAH_0028), phaB (HAH_1539).
3-Oxohexanoyl-[acp] <=> (3R)-3-Hydroxyhexanoyl-[acyl-carrier protein]. (3R)-3-Hydroxyhexanoyl-[acyl-carrier protein] + NADP+ <=> 3-Oxohexanoyl-[acp] + NADPH + H+ (R04953, EC 1.1.1.100). Catalysed by 3-oxoacyl-[acyl-carrier protein] reductase: ywfD1, phaB.
3-Oxooctanoyl-[acp] <=> (3R)-3-Hydroxyoctanoyl-[acyl-carrier protein]. (3R)-3-Hydroxyoctanoyl-[acyl-carrier protein] + NADP+ <=> 3-Oxooctanoyl-[acp] + NADPH + H+ (R04536, EC 1.1.1.100). Catalysed by 3-oxoacyl-[acyl-carrier protein] reductase: ywfD1, phaB.
3-Oxodecanoyl-[acp] <=> (3R)-3-Hydroxydecanoyl-[acyl-carrier protein]. (3R)-3-Hydroxydecanoyl-[acyl-carrier protein] + NADP+ <=> 3-Oxodecanoyl-[acp] + NADPH (R04534, EC 1.1.1.100). Catalysed by 3-oxoacyl-[acyl-carrier protein] reductase: ywfD1, phaB.
3-Oxododecanoyl-[acp] <=> (3R)-3-Hydroxydodecanoyl-[acyl-carrier protein]. (3R)-3-Hydroxydodecanoyl-[acyl-carrier protein] + NADP+ <=> 3-Oxododecanoyl-[acp] + NADPH + H+ (R04964, EC 1.1.1.100). Catalysed by 3-oxoacyl-[acyl-carrier protein] reductase: ywfD1, phaB.
3-Oxotetradecanoyl-[acp] <=> (3R)-3-Hydroxytetradecanoyl-[acyl-carrier protein]. (3R)-3-Hydroxytetradecanoyl-[acyl-carrier protein] + NADP+ <=> 3-Oxotetradecanoyl-[acp] + NADPH + H+ (R04566, EC 1.1.1.100). Catalysed by 3-oxoacyl-[acyl-carrier protein] reductase: ywfD1, phaB.
3-Oxohexadecanoyl-[acp] <=> (3R)-3-Hydroxypalmitoyl-[acyl-carrier protein]. (3R)-3-Hydroxypalmitoyl-[acyl-carrier protein] + NADP+ <=> 3-Oxohexadecanoyl-[acp] + NADPH + H+ (R04543, EC 1.1.1.100). Catalysed by 3-oxoacyl-[acyl-carrier protein] reductase: ywfD1, phaB.
Acetyl-CoA <=> Malonyl-CoA. ATP + Acetyl-CoA + HCO3- <=> ADP + Orthophosphate + Malonyl-CoA (R00742, EC 6.4.1.2). Catalysed by acetyl-CoA/propionyl-CoA/long-chain acyl-CoA carboxylase, biotin carboxylase, biotin carboxyl carrier protein: accC2, accC1; acetyl-CoA/propionyl-CoA carboxylase carboxyl transferase subunit: accB, accA; acetyl-CoA/propionyl-CoA carboxylase, PccX subunit: HAH_0767, HAH_1537.
trans,trans-Farnesyl diphosphate <=> Presqualene diphosphate. 2 trans,trans-Farnesyl diphosphate <=> Diphosphate + Presqualene diphosphate (R00702, EC 2.5.1.21). Catalysed by farnesyl-diphosphate farnesyltransferase: fdfT (HAH_2050).
Presqualene diphosphate <=> Squalene. Presqualene diphosphate + NADPH + H+ <=> Diphosphate + Squalene + NADP+ (R02872, EC 2.5.1.21). Catalysed by farnesyl-diphosphate farnesyltransferase: fdfT.
Catechol <=> 2-Hydroxymuconate semialdehyde. Catechol + Oxygen <=> 2-Hydroxymuconate semialdehyde (R00816, EC 1.13.11.2). Catalysed by catechol 2,3-dioxygenase: HAH_1766.
4-Methylcatechol <=> 2-Hydroxy-5-methyl-cis,cis-muconic semialdehyde. 4-Methylcatechol + Oxygen <=> 2-Hydroxy-5-methyl-cis,cis-muconic semialdehyde (R05295, EC 1.13.11.2). Catalysed by catechol 2,3-dioxygenase: HAH_1766.
3-Oxo-OPC8-CoA <=> OPC6-CoA. OPC6-CoA + Acetyl-CoA <=> CoA + 3-Oxo-OPC8-CoA (R07891, EC 2.3.1.16). Catalysed by acetyl-CoA acyltransferase: paaJ, aca1.
3-Oxo-OPC6-CoA <=> OPC4-CoA. OPC4-CoA + Acetyl-CoA <=> CoA + 3-Oxo-OPC6-CoA (R07895, EC 2.3.1.16). Catalysed by acetyl-CoA acyltransferase: paaJ, aca1.
3-Oxo-OPC4-CoA <=> (+)-7-Isojasmonic acid CoA. (+)-7-Isojasmonic acid CoA + Acetyl-CoA <=> CoA + 3-Oxo-OPC4-CoA (R07899, EC 2.3.1.16). Catalysed by acetyl-CoA acyltransferase: paaJ, aca1.
(R)-3-Hydroxybutanoyl-CoA <=> Crotonoyl-CoA. (R)-3-Hydroxybutanoyl-CoA <=> Crotonoyl-CoA + H2O (R03027, EC 4.2.1.55). Catalysed by 3-hydroxybutyryl-CoA dehydratase: maoC1 (HAH_0150).
(2S)-Ethylmalonyl-CoA <=> (2R)-Ethylmalonyl-CoA (R09979, EC 5.1.99.1). Catalysed by methylmalonyl-CoA/ethylmalonyl-CoA epimerase: gloA1, HAH_4349.
D-Fructose 1,6-bisphosphate <=> D-Fructose 6-phosphate. D-Fructose 1,6-bisphosphate + H2O <=> D-Fructose 6-phosphate + Orthophosphate (R00762, EC 3.1.3.11). Catalysed by fructose-1,6-bisphosphatase I: fbp1 (HAH_1419), fbp2 (HAH_1743).
D-Erythrose 4-phosphate + Glycerone phosphate <=> Sedoheptulose 1,7-bisphosphate. Sedoheptulose 1,7-bisphosphate <=> Glycerone phosphate + D-Erythrose 4-phosphate (R01829, EC 4.1.2.13). Catalysed by fructose-bisphosphate aldolase, class I: fbaB1.
D-Ribose 5-phosphate <=> D-Ribulose 5-phosphate (R01056, EC 5.3.1.6). Catalysed by ribose 5-phosphate isomerase A: rpiA (HAH_2997).
7,8-Dihydroneopterin <=> 6-(Hydroxymethyl)-7,8-dihydropterin. 7,8-Dihydroneopterin <=> Glycolaldehyde + 6-(Hydroxymethyl)-7,8-dihydropterin (R03504, EC 4.1.2.25). Catalysed by dihydroneopterin aldolase: HAH_2760.
6-(Hydroxymethyl)-7,8-dihydropterin <=> 6-Hydroxymethyl-7,8-dihydropterin diphosphate. ATP + 6-(Hydroxymethyl)-7,8-dihydropterin <=> AMP + 6-Hydroxymethyl-7,8-dihydropterin diphosphate (R03503, EC 2.7.6.3). Catalysed by 2-amino-4-hydroxy-6-hydroxymethyldihydropteridine diphosphokinase: HAH_0984.
6-(Hydroxymethyl)-7,8-dihydropterin <=> Dihydropteroate. 6-(Hydroxymethyl)-7,8-dihydropterin + 4-Aminobenzoate <=> Dihydropteroate + H2O (R03066, EC 2.5.1.15). Catalysed by dihydropteroate synthase: folP2 (HAH_0990); dihydrofolate synthase / dihydropteroate synthase: folP1 (HAH_0935), folP3 (HAH_5188).
6-Hydroxymethyl-7,8-dihydropterin diphosphate <=> Dihydropteroate. 6-Hydroxymethyl-7,8-dihydropterin diphosphate + 4-Aminobenzoate <=> Diphosphate + Dihydropteroate (R03067, EC 2.5.1.15). Catalysed by dihydropteroate synthase: folP2; dihydrofolate synthase / dihydropteroate synthase: folP1, folP3.
Dihydropteroate <=> Dihydrofolate. ATP + Dihydropteroate + L-Glutamate <=> ADP + Orthophosphate + Dihydrofolate (R02237, EC 6.3.2.12). Catalysed by dihydrofolate synthase / dihydropteroate synthase: folP1, folP3.
Dihydrofolate <=> Tetrahydrofolate. Tetrahydrofolate + NAD+ <=> Dihydrofolate + NADH + H+ (R00936, EC 1.5.1.3). Catalysed by dihydrofolate reductase: folA1 (HAH_1497), folA2 (HAH_5202).
Dihydrofolate <=> Tetrahydrofolate. Tetrahydrofolate + NADP+ <=> Dihydrofolate + NADPH + H+ (R00939, EC 1.5.1.3). Catalysed by dihydrofolate reductase: folA1, folA2.
Geranylgeranyl diphosphate <=> Prephytoene diphosphate. 2 Geranylgeranyl diphosphate <=> Diphosphate + Prephytoene diphosphate (R02065, EC 2.5.1.32). Catalysed by 15-cis-phytoene synthase: crtB (HAH_2563).
Prephytoene diphosphate <=> 15-cis-Phytoene. Prephytoene diphosphate <=> Diphosphate + 15-cis-Phytoene (R04218, EC 2.5.1.32). Catalysed by 15-cis-phytoene synthase: crtB.
(5S,6S)-6-Amino-5-hydroxycyclohexa-1,3-diene-1-carboxylate <=> (1R,6S)-6-Amino-5-oxocyclohex-2-ene-1-carboxylate (R09707, EC 5.3.3.17). Catalysed by trans-2,3-dihydro-3-hydroxyanthranilate isomerase: phzC (HAH_2933).
5-Oxopentanoate <=> Glutarate. 5-Oxopentanoate + NAD+ + H2O <=> Glutarate + NADH + H+ (R02401, EC 1.2.1.20). Catalysed by succinate-semialdehyde dehydrogenase / glutarate-semialdehyde dehydrogenase: gabD.
Glutaryl-CoA <=> Crotonoyl-CoA. Glutaryl-CoA + Electron-transferring flavoprotein <=> Crotonoyl-CoA + Reduced electron-transferring flavoprotein + CO2 (R02488, EC 1.3.8.6). Catalysed by glutaryl-CoA dehydrogenase: gcdH (HAH_2482).
alpha-D-Glucose 6-phosphate <=> beta-D-Glucose 6-phosphate (R02739, EC 5.3.1.9). Catalysed by glucose-6-phosphate isomerase: pgi.
L-Glutamate <=> L-Glutamyl-tRNA(Glu). tRNA(Glu) + L-Glutamate + ATP <=> L-Glutamyl-tRNA(Glu) + Diphosphate + AMP (R05578, EC 6.1.1.17). Catalysed by glutamyl-tRNA synthetase: gltX (HAH_0840).
2-Phosphoglycolate <=> Glycolate. 2-Phosphoglycolate + H2O <=> Glycolate + Orthophosphate (R01334, EC 3.1.3.18). Catalysed by phosphoglycolate phosphatase: HAH_1513, pgp (HAH_2240); phosphoglycolate phosphatase: HAH_2162.
Glyoxylate + L-Glutamate <=> 2-Oxoglutarate + Glycine. Glycine + 2-Oxoglutarate <=> Glyoxylate + L-Glutamate (R00372, EC 2.6.1.44). Catalysed by alanine-glyoxylate transaminase / serine-glyoxylate transaminase / serine-pyruvate transaminase: spaT.
Glyoxylate <=> Glycine. L-Alanine + Glyoxylate <=> Pyruvate + Glycine (R00369, EC 2.6.1.44). Catalysed by alanine-glyoxylate transaminase / serine-glyoxylate transaminase / serine-pyruvate transaminase: spaT.
3-Ketoglutaryl-[acp] methyl ester <=> 3-Hydroxyglutaryl-[acp] methyl ester. 3-Ketoglutaryl-[acp] methyl ester + NADPH + H+ <=> 3-Hydroxyglutaryl-[acp] methyl ester + NADP+ (R10116, EC 1.1.1.100). Catalysed by 3-oxoacyl-[acyl-carrier protein] reductase: ywfD1, phaB.
3-Ketopimeloyl-[acp] methyl ester <=> 3-Hydroxypimeloyl-[acp] methyl ester. 3-Ketopimeloyl-[acp] methyl ester + NADPH + H+ <=> 3-Hydroxypimeloyl-[acp] methyl ester + NADP+ (R10120, EC 1.1.1.100). Catalysed by 3-oxoacyl-[acyl-carrier protein] reductase: ywfD1, phaB.
Adenylyl-[sulfur-carrier protein] <=> Thiocarboxy-[sulfur-carrier protein]. [Enzyme]-S-sulfanylcysteine + Adenylyl-[sulfur-carrier protein] + Reduced acceptor <=> AMP + Thiocarboxy-[sulfur-carrier protein] + [Enzyme]-cysteine + Acceptor (R07461, EC 2.8.1.4). Catalysed by tRNA uracil 4-sulfurtransferase: thiI (HAH_1828).
UDP-glucose <=> UDP-glucuronate. UDP-glucose + H2O + 2 NAD+ <=> UDP-glucuronate + 2 NADH + 2 H+ (R00286, EC 1.1.1.22). Catalysed by UDPglucose 6-dehydrogenase: ugd1 (HAH_0489).
Xylitol <=> D-Xylulose. Xylitol + NAD+ <=> D-Xylulose + NADH + H+ (R01896, EC 1.1.1.14). Catalysed by L-iditol 2-dehydrogenase: qor2 (HAH_5138).
Phenylacetic acid <=> Phenylacetyl-CoA. ATP + Phenylacetic acid + CoA <=> AMP + Diphosphate + Phenylacetyl-CoA (R02539, EC 6.2.1.30). Catalysed by phenylacetate-CoA ligase: paaK (HAH_4357).
Phenylacetyl-CoA <=> 2-(1,2-Epoxy-1,2-dihydrophenyl)acetyl-CoA. Phenylacetyl-CoA + Oxygen + NADPH + H+ <=> 2-(1,2-Epoxy-1,2-dihydrophenyl)acetyl-CoA + H2O + NADP+ (R09838, EC 1.14.13.149). Catalysed by ring-1,2-phenylacetyl-CoA epoxidase subunit PaaA: paaA (HAH_4365); ring-1,2-phenylacetyl-CoA epoxidase subunit PaaB: paaB (HAH_4364); ring-1,2-phenylacetyl-CoA epoxidase subunit PaaC: paaC (HAH_4363).
2-(1,2-Epoxy-1,2-dihydrophenyl)acetyl-CoA <=> 2-Oxepin-2(3H)-ylideneacetyl-CoA (R09837, EC 5.3.3.18). Catalysed by 2-(1,2-epoxy-1,2-dihydrophenyl)acetyl-CoA isomerase: ech2 (HAH_2485).
3-Oxo-5,6-dehydrosuberyl-CoA <=> 5-Carboxy-2-pentenoyl-CoA. 3-Oxo-5,6-dehydrosuberyl-CoA + CoA <=> 5-Carboxy-2-pentenoyl-CoA + Acetyl-CoA (R09839, EC 2.3.1.223). Catalysed by 2-(1,2-epoxy-1,2-dihydrophenyl)acetyl-CoA isomerase: ech2.
(3S)-3-Hydroxyadipyl-CoA <=> 3-Oxoadipyl-CoA. (3S)-3-Hydroxyadipyl-CoA + NAD+ <=> 3-Oxoadipyl-CoA + NADH + H+ (R06941, EC 1.1.1.157). Catalysed by 3-hydroxybutyryl-CoA dehydrogenase: hbd1 (HAH_1008), paaH (HAH_1418), hbd3 (HAH_4353).
3-Oxoadipyl-CoA <=> Succinyl-CoA. Succinyl-CoA + Acetyl-CoA <=> CoA + 3-Oxoadipyl-CoA (R00829, EC 2.3.1.16). Catalysed by acetyl-CoA acyltransferase: paaJ, aca1.
L-Leucine <=> 4-Methyl-2-oxopentanoate. L-Leucine + 2-Oxoglutarate <=> 4-Methyl-2-oxopentanoate + L-Glutamate (R01090, EC 2.6.1.42). Catalysed by branched-chain amino acid aminotransferase: ilvE1, ilvE2.
3-Methylbutanoyl-CoA <=> 3-Methylcrotonyl-CoA. 3-Methylbutanoyl-CoA + FAD <=> 3-Methylcrotonyl-CoA + FADH2 (R04095, EC 1.3.8.7). Catalysed by acyl-CoA dehydrogenase: acdI, acdH.
Oxaloacetate <=> L-Aspartate. L-Aspartate + 2-Oxoglutarate <=> Oxaloacetate + L-Glutamate (R00355, EC 2.6.1.1). Catalysed by aspartate aminotransferase: aspB2, aspB5, aspB6.
5-Formyl-5,6,7,8-tetrahydromethanopterin <=> 5,10-Methenyltetrahydromethanopterin. 5,10-Methenyltetrahydromethanopterin + H2O <=> 5-Formyl-5,6,7,8-tetrahydromethanopterin + H+ (R03464, EC 3.5.4.27). Catalysed by methenyltetrahydromethanopterin cyclohydrolase: mch (HAH_2159).
5,10-Methylenetetrahydromethanopterin <=> 5-Methyl-5,6,7,8-tetrahydromethanopterin. 5,10-Methylenetetrahydromethanopterin + Reduced coenzyme F420 <=> 5-Methyl-5,6,7,8-tetrahydromethanopterin + Coenzyme F420 (R04464, EC 1.5.98.2). Catalysed by 5,10-methylenetetrahydromethanopterin reductase: mer3 (HAH_2870).
Coenzyme M 7-mercaptoheptanoylthreonine-phosphate heterodisulfide <=> Coenzyme B + Coenzyme M. Coenzyme B + Coenzyme M + 2 Reduced ferredoxin + 2 CO2 + 2 H+ <=> Coenzyme M 7-mercaptoheptanoylthreonine-phosphate heterodisulfide + 2 Oxidized ferredoxin + 2 Formate (R11944, EC 1.8.98.6). Catalysed by formate dehydrogenase (coenzyme F420) alpha subunit: fdhA (HAH_5041).
N-Acetyl-L-citrulline <=> L-Citrulline. N-Acetyl-L-citrulline + H2O <=> Acetate + L-Citrulline (R09107, EC 3.5.1.16). Catalysed by acetylornithine deacetylase: argE (HAH_2586).
Indoleglycerol phosphate <=> Indole. Indoleglycerol phosphate <=> Indole + D-Glyceraldehyde 3-phosphate (R02340, EC 4.2.1.20). Catalysed by tryptophan synthase alpha chain: trpA; tryptophan synthase beta chain: trpB.
7,8-Dihydroneopterin 3'-triphosphate <=> 6-Carboxy-5,6,7,8-tetrahydropterin. 7,8-Dihydroneopterin 3'-triphosphate + H2O <=> 6-Carboxy-5,6,7,8-tetrahydropterin + Acetaldehyde + Triphosphate (R09959, EC 4.1.2.50). Catalysed by 6-pyruvoyltetrahydropterin/6-carboxytetrahydropterin synthase: ptpS (HAH_2647).
6-Carboxy-5,6,7,8-tetrahydropterin <=> 7-Carboxy-7-carbaguanine. 6-Carboxy-5,6,7,8-tetrahydropterin <=> 7-Carboxy-7-carbaguanine + Ammonia (R10002, EC 4.3.99.3). Catalysed by 7-carboxy-7-deazaguanine synthase: HAH_2646.
7-Carboxy-7-carbaguanine <=> 7-Cyano-7-carbaguanine. 2 ATP + Ammonia + 7-Carboxy-7-carbaguanine <=> 2 AMP + 2 Diphosphate + 7-Cyano-7-carbaguanine (R09978, EC 6.3.4.20). Catalysed by 7-cyano-7-deazaguanine synthase: exsB (HAH_2645).
Acetate <=> Acetyl-CoA. ATP + Acetate + CoA <=> AMP + Diphosphate + Acetyl-CoA (R00235, EC 6.2.1.1). Catalysed by acetyl-CoA synthetase: acs1 (HAH_0481), acs2 (HAH_0483), acs3 (HAH_1304), acs4 (HAH_1928), acs5 (HAH_4327), acs6 (HAH_4375).
5,10-Methylenetetrahydrofolate <=> 5-Methyltetrahydrofolate. 5-Methyltetrahydrofolate + NAD+ <=> 5,10-Methylenetetrahydrofolate + NADH + H+ (R07168, EC 1.5.1.54). Catalysed by methylenetetrahydrofolate reductase (NADH): metF (HAH_5200).
IMP <=> Inosine. IMP + H2O <=> Inosine + Orthophosphate (R01126, EC 3.1.3.5). Catalysed by 5'-nucleotidase: cpdB3 (HAH_1024); 5'/3'-nucleotidase: surE (HAH_1127); 5'-nucleotidase / UDP-sugar diphosphatase: cpdB2 (HAH_0286).
AMP <=> Adenosine. AMP + H2O <=> Adenosine + Orthophosphate (R00183, EC 3.1.3.5). Catalysed by 5'-nucleotidase: cpdB3; 5'/3'-nucleotidase: surE; 5'-nucleotidase / UDP-sugar diphosphatase: cpdB2.
2-trans,6-trans-Farnesal <=> Farnesoic acid. 2-trans,6-trans-Farnesal + NAD+ + H2O <=> Farnesoic acid + NADH + H+ (R08146, EC 1.2.1.3). Catalysed by aldehyde dehydrogenase (NAD+): aldY1 (HAH_0949), aldY4 (HAH_2483), aldY2 (HAH_2904), aldY5 (HAH_4360).
3-Ureidopropionate <=> beta-Alanine. 3-Ureidopropionate + H2O <=> beta-Alanine + CO2 + Ammonia (R00905, EC 3.5.1.6). Catalysed by beta-ureidopropionase / N-carbamoyl-L-amino-acid hydrolase: amaB (HAH_5305).
(R)-3-Ureidoisobutyrate <=> (R)-3-Amino-2-methylpropanoate. (R)-3-Ureidoisobutyrate + H2O <=> (R)-3-Amino-2-methylpropanoate + CO2 + Ammonia (R04666, EC 3.5.1.6). Catalysed by beta-ureidopropionase / N-carbamoyl-L-amino-acid hydrolase: amaB.
L-Threonine <=> 2-Oxobutanoate. L-Threonine <=> 2-Oxobutanoate + Ammonia (R00996, EC 4.3.1.19). Catalysed by threonine dehydratase: ilvA1, ilvA2, ilvA3.
L-Cystathionine <=> L-Cysteine. L-Cystathionine + H2O <=> L-Cysteine + Ammonia + 2-Oxobutanoate (R01001, EC 4.4.1.1). Catalysed by cystathionine gamma-lyase: metB (HAH_2847).
7,8-Dihydroneopterin 3'-triphosphate <=> 6-Pyruvoyltetrahydropterin. 7,8-Dihydroneopterin 3'-triphosphate <=> 6-Pyruvoyltetrahydropterin + Triphosphate (R04286, EC 4.2.3.12). Catalysed by 6-pyruvoyltetrahydropterin/6-carboxytetrahydropterin synthase: ptpS.
L-Tyrosine <=> Tyramine. L-Tyrosine <=> Tyramine + CO2 (R00736, EC 4.1.1.25). Catalysed by tyrosine decarboxylase / aspartate 1-decarboxylase: gadB (HAH_2325).
Ammonia <=> L-Glutamine. ATP + L-Glutamate + Ammonia <=> ADP + Orthophosphate + L-Glutamine (R00253, EC 6.3.1.2). Catalysed by glutamine synthetase: glnA1 (HAH_0065).
Very-long-chain acyl-CoA <=> Very-long-chain alpha-carboxyacyl-CoA. ATP + Very-long-chain acyl-CoA + HCO3- <=> ADP + Orthophosphate + Very-long-chain alpha-carboxyacyl-CoA (R13256, EC 6.4.1.-). Catalysed by acetyl-CoA/propionyl-CoA/long-chain acyl-CoA carboxylase, biotin carboxylase, biotin carboxyl carrier protein: accC2, accC1.
(2R)-O-Phospho-3-sulfolactate <=> (2R)-3-Sulfolactate. (2R)-O-Phospho-3-sulfolactate + H2O <=> (2R)-3-Sulfolactate + Orthophosphate (R05789, EC 3.1.3.71). Catalysed by 2-phosphosulfolactate phosphatase: HAH_4426.
(2R)-3-Sulfolactate <=> 3-Sulfopyruvate. (2R)-3-Sulfolactate + NAD+ <=> 3-Sulfopyruvate + NADH + H+ (R07136, EC 1.1.1.37). Catalysed by malate dehydrogenase: mdhA.
N-Acetylornithine <=> L-Ornithine. N-Acetylornithine + H2O <=> Acetate + L-Ornithine (R00669, EC 3.5.1.16). Catalysed by acetylornithine deacetylase: argE.
L-Arginine <=> L-Ornithine + Urea. L-Arginine + H2O <=> L-Ornithine + Urea (R00551, EC 3.5.3.1). Catalysed by arginase: arg1 (HAH_1182), arg2 (HAH_1240).
D-Glyceraldehyde <=> D-Glycerate. D-Glyceraldehyde + H2O + Oxidized ferredoxin <=> D-Glycerate + H+ + Reduced ferredoxin (R08571, EC 1.2.7.5). Catalysed by aldehyde:ferredoxin oxidoreductase: aor1 (HAH_1907), aor2 (HAH_2534), aor3 (HAH_2557).
L-Aspartate 4-semialdehyde <=> L-2,4-Diaminobutanoate. L-Glutamate + L-Aspartate 4-semialdehyde <=> 2-Oxoglutarate + L-2,4-Diaminobutanoate (R06977, EC 2.6.1.76). Catalysed by diaminobutyrate-2-oxoglutarate transaminase: HAH_4294.
L-Aspartate <=> beta-Alanine. L-Aspartate <=> beta-Alanine + CO2 (R00489, EC 4.1.1.11). Catalysed by tyrosine decarboxylase / aspartate 1-decarboxylase: gadB.
Acetoacetate <=> (R)-3-Hydroxybutanoate. (R)-3-Hydroxybutanoate + NAD+ <=> Acetoacetate + NADH + H+ (R01361, EC 1.1.1.30). Catalysed by 3-hydroxybutyrate dehydrogenase: bdhA (HAH_1303).
3-Aminopropanal <=> beta-Alanine. 3-Aminopropanal + NAD+ + H2O <=> beta-Alanine + NADH + H+ (R00904, EC 1.2.1.3). Catalysed by aldehyde dehydrogenase (NAD+): aldY1, aldY4, aldY2, aldY5.
D-Glucose 1-phosphate <=> dTDP-glucose. dTTP + D-Glucose 1-phosphate <=> Diphosphate + dTDP-glucose (R02328, EC 2.7.7.24). Catalysed by glucose-1-phosphate thymidylyltransferase: graD4c (HAH_0485), rffH1 (HAH_0488), rfbA1 (HAH_1291), graD4b (HAH_2471), rfbA2 (HAH_2787), rffH3 (HAH_5332); UDP-N-acetylglucosamine diphosphorylase / glucose-1-phosphate thymidylyltransferase / UDP-N-acetylgalactosamine diphosphorylase / glucosamine-1-phosphate N-acetyltransferase / galactosamine-1-phosphate N-acetyltransferase: rffH2.

Name of this pathway: Metabolic pathways - Haloarcula hispanica ATCC 33960
KEGG pathway hhi01100
